One subsystem of MAG1 (Sahak212/metabolic_models), a genome-scale metabolic model of an organism or community that the file does not name: 3 reactions and 7 genes.

reaction | equation | compartment | EC | gene rule | PMID
Acetyl-CoA:acetyl-CoA C-acetyltransferase | 2 Acetyl-CoA <=> CoA + Acetoacetyl-CoA | cytosol | 2.3.1.16, 2.3.1.9 | gnl_Prokka_MAG1_2_891687_890530 | -
butanoyl-CoA:acetyl-CoA C-butanoyltransferase | Acetyl-CoA + Butyryl-CoA <=> CoA + 3-Oxohexanoyl-CoA | cytosol | 2.3.1.16 | gnl_Prokka_MAG1_2_891687_890530 | -
pyruvate ferredoxin oxidoreductase | H+ + CO2 + Acetyl-CoA + 2 Reducedferredoxin <=> Pyruvate + CoA + 2 Oxidizedferredoxin | cytosol | 1.2.7.1 | (gnl_Prokka_MAG1_2_1409650_1408541 or gnl_Prokka_MAG1_2_2387654_2388802) and (gnl_Prokka_MAG1_2_2388152_2389720 or gnl_Prokka_MAG1_2_1409973_1409647) and gnl_Prokka_MAG1_2_1408545_1408021 and gnl_Prokka_MAG1_2_596590_597669 | -

Genes: gnl_Prokka_MAG1_2_891687_890530, gnl_Prokka_MAG1_2_1409650_1408541, gnl_Prokka_MAG1_2_2387654_2388802, gnl_Prokka_MAG1_2_2388152_2389720, gnl_Prokka_MAG1_2_1409973_1409647, gnl_Prokka_MAG1_2_1408545_1408021, gnl_Prokka_MAG1_2_596590_597669

Subsystem: pyruvate fermentation to hexanol (engineered)